One subsystem of Bifidobacterium_longum_subsp__infantis_ATCC_15697_=_JCM_1222_SEED_model (Waschina/gapseqEval), a genome-scale metabolic model of Bifidobacterium longum: 4 reactions and 2 genes.
The model file names no subsystems; reactions are grouped by the subsystem or pathway that their identifiers have in BiGG, VMH, KEGG or MetaCyc, so a group may be only a fragment of its pathway.

1. Palmitoyl-CoA:retinol O-acyltransferase, EC 2.3.1.76
   Palmitoyl-CoA + Retinol <-> CoA + Retinol palmitate  (cytosol_0)
   Genes: fig|391904.5.peg.1739

2. Acyl-CoA:retinol O-acyltransferase, EC 2.3.1.76
   Retinol + Acyl-CoA <-> CoA + H+ + Retinyl ester  (cytosol_0)
   Genes: fig|391904.5.peg.1739

3. Retinol:NAD+ oxidoreductase, EC 1.1.1.1, 1.1.1.105
   NAD + Retinol <-> NADH + H+ + Retinal  (cytosol_0)
   Genes: fig|391904.5.peg.2249

4. Palmitoyl-CoA:retinol O-acyltransferase, EC 2.3.1.76
   Palmitoyl-CoA + 11-cis-Retinol <-> CoA + 11-cis-Retinyl palmitate  (cytosol_0)
   Genes: fig|391904.5.peg.1739

Genes: fig|391904.5.peg.1739, fig|391904.5.peg.2249

Subsystem: Retinol metabolism